A KEGG organism pathway
Organism: Taylorella equigenitalis MCE9 (Prokaryotes > Bacteria > Betaproteobacteria > Taylorella)
Derived from the reference map by orthology, which does not show that the pathway is active here.
Only part of this genome's gene assignments is listed here.

## Reactions
5-Oxopentanoate <=> Glutarate. 5-Oxopentanoate + NAD+ + H2O <=> Glutarate + NADH + H+ (R02401, EC 1.2.1.20). Catalysed by succinate-semialdehyde dehydrogenase / glutarate-semialdehyde dehydrogenase: TEQUI_1442, TEQUI_1591.
L-Lysine <=> D-Lysine (R00460, EC 5.1.1.10). Catalysed by amino-acid racemase: TEQUI_1568.
L-Pipecolate => (S)-2,3,4,5-Tetrahydropyridine-2-carboxylate. (S)-2,3,4,5-Tetrahydropyridine-2-carboxylate <=> L-Pipecolate (R08414). Catalysed by L-pipecolate oxidase: TEQUI_0016.
L-2-Aminoadipate <=> 2-Oxoadipate. L-2-Aminoadipate + 2-Oxoglutarate <=> 2-Oxoadipate + L-Glutamate (R01939, EC 2.6.1.39). Catalysed by 2-aminoadipate transaminase: TEQUI_0021.
2-Oxoadipate => (R)-2-Hydroxyglutarate. 2-Oxoadipate + Oxygen <=> (R)-2-Hydroxyglutarate + CO2 (R13011, EC 1.13.11.93). Catalysed by 2-oxoadipate dioxygenase/decarboxylase: TEQUI_0022.
[Dihydrolipoyllysine-residue succinyltransferase] S-glutaryldihydrolipoyllysine => Glutaryl-CoA. Glutaryl-CoA + Enzyme N6-(dihydrolipoyl)lysine <=> CoA + [Dihydrolipoyllysine-residue succinyltransferase] S-glutaryldihydrolipoyllysine (R02571, EC 2.3.1.61). Catalysed by 2-oxoglutarate dehydrogenase E2 component (dihydrolipoamide succinyltransferase): TEQUI_1310.
Enzyme N6-(dihydrolipoyl)lysine => Enzyme N6-(lipoyl)lysine. Enzyme N6-(dihydrolipoyl)lysine + NAD+ <=> Enzyme N6-(lipoyl)lysine + NADH + H+ (R07618, EC 1.8.1.4). Catalysed by dihydrolipoyl dehydrogenase: TEQUI_1311, TEQUI_1389.
D-Lysine <=> 6-Amino-2-oxohexanoate. D-Lysine + 2-Oxo acid <=> 6-Amino-2-oxohexanoate + D-Amino acid (R02851, EC 2.6.1.21). Catalysed by D-alanine transaminase: TEQUI_0685.

Name of this pathway: Lysine degradation - Taylorella equigenitalis MCE9
KEGG pathway teq00310
Class: Metabolism > Amino acid metabolism
